One subsystem of SRR9206208.asm1 (Gibbons-Lab/2021_microbiome_course_data), a genome-scale metabolic model of an organism or community that the file does not name: 4 reactions and 1 gene.
The model file names no subsystems; reactions are grouped by the subsystem or pathway that their identifiers have in BiGG, VMH, KEGG or MetaCyc, so a group may be only a fragment of its pathway.

1. Hydroxymethylglutaryl CoA reductase, EC 1.1.1.34
   CoA + R Mevalonate + 2 NADP+ ⇌ 2 H+ + Hydroxymethylglutaryl CoA + 2 NADPH  (cytosol)
   MetaNetX MNXR100659

2. Mevalonate kinase  atp, EC 2.7.1.36
   ATP + R Mevalonate → R 5 Phosphomevalonate + ADP + H+  (cytosol)
   Genes: k141_76_87
   Rhea 17065, 17066; KEGG R02245; MetaNetX MNXR101495

3. Phosphomevalonate kinase, EC 2.7.4.2
   R 5 Phosphomevalonate + ATP → R 5 Diphosphomevalonate + ADP  (cytosol)
   Rhea 16341, 16342; KEGG R03245; MetaNetX MNXR103043

4. Diphosphomevalonate decarboxylase, EC 4.1.1.33
   R 5 Diphosphomevalonate + ATP → ADP + CO2 + Isopentenyl diphosphate + Phosphate  (cytosol)
   Rhea 23732, 23733; KEGG R01121; MetaNetX MNXR97776

Subsystem: Sterol Biosynthesis